A KEGG organism pathway
Organism: Stutzerimonas stutzeri RCH2 (Prokaryotes > Bacteria > other Gammaproteobacteria > Stutzerimonas)
Derived from the reference map by orthology, which does not show that the pathway is active here.

Reactions
Hydrogen selenide => Selenophosphoric acid. ATP + Hydrogen selenide + H2O <=> AMP + Selenophosphoric acid + Orthophosphate (R03595, EC 2.7.9.3). Catalysed by selenide, water dikinase: Psest_2462.
L-Seryl-tRNA(Sec) + Selenophosphoric acid => L-Selenocysteinyl-tRNA(Sec). L-Seryl-tRNA(Sec) + Selenophosphoric acid <=> L-Selenocysteinyl-tRNA(Sec) + Orthophosphate (R08219, EC 2.9.1.1). Catalysed by L-seryl-tRNA(Ser) seleniumtransferase: Psest_4108.
Selenate => Adenylyl selenate. ATP + Selenate <=> Diphosphate + Adenylyl selenate (R04929, EC 2.7.7.4). Catalysed by bifunctional enzyme CysN/CysC: Psest_3293; sulfate adenylyltransferase subunit 2: Psest_3294.
Selenohomocysteine => L-Selenomethionine. Selenohomocysteine + 5-Methyltetrahydropteroyltri-L-glutamate <=> L-Selenomethionine + Tetrahydropteroyltri-L-glutamate (R09365, EC 2.1.1.13, 2.1.1.14). Catalysed by 5-methyltetrahydrofolate--homocysteine methyltransferase: Psest_2102; 5-methyltetrahydropteroyltriglutamate--homocysteine methyltransferase: Psest_1452.
L-Selenomethionine => Selenomethionyl-tRNA(Met). ATP + L-Selenomethionine + tRNA(Met) <=> AMP + Diphosphate + Selenomethionyl-tRNA(Met) (R04773, EC 6.1.1.10). Catalysed by methionyl-tRNA synthetase: Psest_3047.
Selenite => Hydrogen selenide. Hydrogen selenide + 3 NADP+ + 3 H2O <=> Selenite + 3 NADPH + 5 H+ (R03596, EC 1.8.1.9). Catalysed by thioredoxin reductase (NADPH): Psest_0785, Psest_2031.
Methylselenic acid => Methaneselenol. 2 NADPH + 2 H+ + Methylselenic acid <=> 2 NADP+ + 2 H2O + Methaneselenol (R09372, EC 1.8.1.9). Catalysed by thioredoxin reductase (NADPH): Psest_0785, Psest_2031.

The pathway described above: Selenocompound metabolism - Stutzerimonas stutzeri RCH2
KEGG pathway psh00450
Class: Metabolism > Metabolism of other amino acids
